One subsystem of Path2Models BMID000000142624, a genome-scale metabolic model of Corynebacterium callunae DSM 20147: 18 reactions and 14 genes.
The model assigns no subsystems; reactions are grouped by the KEGG pathway of their KEGG reaction, so a group may be only a fragment of its pathway. Arrows are two-way because the pipeline did not curate directions.

1. Acetyl-CoA:acetyl-CoA C-acetyltransferase, EC 2.3.1.16, 2.3.1.9
   CoA + acetoacetyl-CoA(4-) <-> 2 acetyl-CoA(4-)  (intracellular)
   Genes: H924_10065

2. 1-Deoxy-D-xylulose-5-phosphate pyruvate-lyase (carboxylating), EC 2.2.1.7
   H(+) + pyruvate + D-glyceraldehyde 3-phosphate <-> CO(2) + 1-deoxy-D-xylulose 5-phosphate(2-)  (intracellular)
   Genes: H924_07955

3. 1-Deoxy-D-xylulose-5-phosphate isomeroreductase, EC 1.1.1.267
   H(+) + NADPH + 1-deoxy-D-xylulose 5-phosphate(2-) <-> 2-C-methyl-D-erythritol 4-phosphate(2-) + NADP(+)  (intracellular)
   Genes: H924_08505

4. CTP: 2-C-Methyl-D-erythritol 4-phosphate cytidylyltransferase, EC 2.7.7.60
   H(+) + diphosphate(3-) + 4-CDP-2-C-methyl-D-erythritol(2-) <-> H(+) + 2-C-methyl-D-erythritol 4-phosphate(2-) + CTP(3-)  (intracellular)
   Genes: H924_11190

5. dimethyallyl diphosphate:NADP+ oxidoreductase, EC 1.17.1.2
   Dimethylallyl diphosphate + H2O + NADP(+) <-> H(+) + NADPH + 1-hydroxy-2-methyl-2-(E)-butenyl 4-diphosphate  (intracellular)
   Genes: H924_04835

6. (E)-4-hydroxy-3-methylbut-2-en-1-yl-diphosphate:oxidized ferredoxin oxidoreductase (hydrating), EC 1.17.7.1
   H(+) + 2-C-methyl-D-erythritol 2,4-cyclic diphosphate(2-) + 2 reduced ferredoxin <-> 2 oxidized ferredoxin + H2O + 1-hydroxy-2-methyl-2-(E)-butenyl 4-diphosphate  (intracellular)
   Genes: H924_08495

7. R08210, EC 1.17.1.2
   Dimethylallyl diphosphate + H2O + NAD(+) <-> H(+) + NADH(2-) + 1-hydroxy-2-methyl-2-(E)-butenyl 4-diphosphate  (intracellular)
   Genes: H924_04835

8. isopentenyl-diphosphate:NAD(P)+ oxidoreductase, EC 1.17.1.2
   H2O + NADP(+) + Isopentenyl diphosphate <-> H(+) + NADPH + 1-hydroxy-2-methyl-2-(E)-butenyl 4-diphosphate  (intracellular)
   Genes: H924_04835

9. isopentenyl-diphosphate:NAD+ oxidoreductase, EC 1.17.1.2
   H2O + NAD(+) + Isopentenyl diphosphate <-> H(+) + NADH(2-) + 1-hydroxy-2-methyl-2-(E)-butenyl 4-diphosphate  (intracellular)
   Genes: H924_04835

10. ATP:4-(Cytidine 5'-diphospho)-2-C-methyl-D-erythritol 2-phosphotransferase, EC 2.7.1.148
   H(+) + 4-CDP-2-C-methyl-D-erythritol 2-phosphate + ADP <-> 4-CDP-2-C-methyl-D-erythritol(2-) + ATP  (intracellular)
   Genes: H924_04295

11. 2-Phospho-4-(cytidine 5'-diphospho)-2-C-methyl-D-erythritol CMP-lyase (cyclizing), EC 4.6.1.12
   4-CDP-2-C-methyl-D-erythritol 2-phosphate <-> 2-C-methyl-D-erythritol 2,4-cyclic diphosphate(2-) + CMP  (intracellular)
   Genes: H924_11185

12. Isopentenyl-diphosphate delta3-delta2-isomerase, EC 5.3.3.2
   Dimethylallyl diphosphate <-> Isopentenyl diphosphate  (intracellular)
   Genes: H924_09710

13. GPPSYN-RXN, EC 2.5.1.1, 2.5.1.10, 2.5.1.29
   Dimethylallyl diphosphate + Isopentenyl diphosphate <-> Geranyl diphosphate + diphosphate(3-)  (intracellular)
   Genes: H924_00320 or H924_09150

14. Z-farnesyl diphosphate synthase, EC 2.5.1.68
   3 H(+) + Geranyl diphosphate + Isopentenyl diphosphate <-> diphosphate(3-) + (2Z,6E)-Farnesyl diphosphate  (intracellular)
   Genes: H924_04660

15. Geranyl-diphosphate:isopentenyl-diphosphate geranyltrans-transferase, EC 2.5.1.1, 2.5.1.10, 2.5.1.29
   Geranyl diphosphate + Isopentenyl diphosphate <-> diphosphate(3-) + Farnesyl diphosphate  (intracellular)
   Genes: H924_00320 or H924_09150

16. (2E,6E)-farnesyl-diphosphate:isopentenyl-diphosphate cistransferase (adding 8 isopentenyl units), EC 2.5.1.31
   Farnesyl diphosphate + 8 Isopentenyl diphosphate <-> 8 diphosphate(3-) + Undecaprenyl diphosphate  (intracellular)
   Genes: H924_09600

17. trans,trans-Farnesyl-diphosphate:isopentenyl-diphosphate farnesyltranstransferase, EC 2.5.1.29
   Farnesyl diphosphate + Isopentenyl diphosphate <-> diphosphate(3-) + Geranylgeranyl diphosphate  (intracellular)
   Genes: H924_00320 or H924_09150

18. (2E,6E)-farnesyl-diphosphate:isopentenyl-diphosphate farnesyltranstransferase (adding 4 isopentenyl units), EC 2.5.1.30
   Farnesyl diphosphate + 4 Isopentenyl diphosphate <-> 4 diphosphate(3-) + all-trans-Heptaprenyl diphosphate  (intracellular)
   Genes: H924_02020

Subsystem: Terpenoid backbone biosynthesis